One subsystem of Lactobacillus plantarum strain RI-408 (Tjmoutinho/Lactobacillus), a genome-scale metabolic model of Lactiplantibacillus plantarum: 16 reactions and 3 genes.
The model file names no subsystems; reactions are grouped by the subsystem or pathway that their identifiers have in BiGG, VMH, KEGG or MetaCyc, so a group may be only a fragment of its pathway.

reaction | equation | compartment | EC | gene rule | PMID
L-Glutamate:tRNA(Glu) ligase (AMP-forming) | ATP + L-Glutamate + tRNA-Glu -> PPi + AMP + H+ + L-Glutamyl-tRNA-Glu | cytosol | 6.1.1.17, 6.1.1.24 | 1590_._366_._peg_._2878 | -
precorrin-8X methylmutase | 2 H+ + Cobalt-precorrin 8 <-> Cobyrinate | cytosol | 5.4.1.2, 5.4.99.60 | 1590_._366_._peg_._2795 | -
Precorrin 8X 11,12-methylmutase | 3 H+ + Precorrin 8 <-> Hydrogenobyrinate | cytosol | 5.4.1.2, 5.4.99.61 | 1590_._366_._peg_._2795 | -
protoheme ferro-lyase (protoporphyrin-forming) | Protoporphyrin + Fe2+ <-> Heme + 2 H+ | cytosol | 4.99.1.1 | 1590_._366_._peg_._2042 | -
ATP:cobinamide Cobeta-adenosyltransferase | ATP + H+ + Cobinamide -> Triphosphate + Adenosyl cobinamide | cytosol | 2.5.1.17 | - | -
rxn04413 | GTP + Adenosyl cobinamide -> GDP + H+ + Adenosyl cobinamide phosphate | cytosol | 2.7.1.156 | - | -
Adenosyl cobinamide phosphate guanyltransferase | GTP + Adenosyl cobinamide phosphate -> PPi + H+ + Adenosylcobinamide-GDP | cytosol | 2.7.7.62 | - | -
Adenosylcobalamin 5'-phosphate synthase | alpha-Ribazole + Adenosylcobinamide-GDP -> H+ + GMP + Calomide | cytosol | 2.7.8.26 | - | -
Nicotinate-nucleotide:dimethylbenzimidazole phospho-D-ribosyltransferase | Nicotinate ribonucleotide + Dimethylbenzimidazole -> H+ + Niacin + alpha-Ribazole 5'-phosphate | cytosol | 2.4.2.21 | - | -
alpha-ribazole 5-phosphate phosphatase | H2O + alpha-Ribazole 5'-phosphate -> Phosphate + alpha-Ribazole | cytosol | 3.1.3.73 | - | -
Protoporphyrinogen-IX:oxygen oxidoreductase | 6 H2O + 2 Protoporphyrin -> 3 O2 + 2 ProtoporphyrinogenIX | cytosol | 1.3.3.4 | - | -
Coproporphyrinogen:oxygen oxidoreductase(decarboxylating) | 2 H2O + 2 CO2 + ProtoporphyrinogenIX -> O2 + 2 H+ + CoproporphyrinogenIII | cytosol | 1.3.3.3 | - | -
Uroporphyrinogen-III carboxy-lyase | 4 CO2 + CoproporphyrinogenIII -> 4 H+ + UroporphyrinogenIII | cytosol | 4.1.1.37 | - | -
S-Adenosyl-L-methionine:uroporphyrin-III C-methyltransferase | 2 S-Adenosyl-L-methionine + UroporphyrinogenIII -> 2 S-Adenosyl-homocysteine + H+ + Precorrin 2 | cytosol | 2.1.1.107 | - | -
S-Adenosyl-L-methionine:uroporphyrin-III C-methyltransferase | NAD + Precorrin 2 -> NADH + 2 H+ + Sirohydrochlorin | cytosol | 1.3.1.76 | - | -
S-Adenosyl-L-methionine:uroporphyrin-III C-methyltransferase | Sirohydrochlorin + Fe2+ -> 2 H+ + Siroheme | cytosol | 4.99.1.4 | - | -

Genes: 1590_._366_._peg_._2878, 1590_._366_._peg_._2795, 1590_._366_._peg_._2042

Subsystem: Porphyrin and chlorophyll metabolism